Desulfovibrio_desulfuricans_G20_SEED_model (yw595/SEED): Reactions with no subsystem (part 3 of 3)
Organism: Desulfovibrio desulfuricans
488 reactions and 198 genes.

- H+ [extracellular] + Choline [extracellular] -> H+ [cytosol] + Choline [cytosol]. choline transport via proton symport, encoded by peg.3245.
- H+ [extracellular] + L-Lactate [extracellular] <-> H+ [cytosol] + L-Lactate [cytosol]. L-lactate reversible transport via proton symport, encoded by (peg.3002) or (peg.903).
- NADP + Protein dithiol <-> NADPH + H+ + Protein disulfide in the cytosol. NADPH:protein-disulfide oxidoreductase (EC 1.8.1.8), encoded by peg.1666.
- H2O [cytosol] + ATP [cytosol] + L-Leucine [extracellular] -> ADP [cytosol] + Phosphate [cytosol] + H+ [cytosol] + L-Leucine [cytosol]. L-Leucine-ABC transport (EC 3.6.3.22), encoded by (peg.1048 and peg.1049 and peg.1050 and peg.1051 and peg.1052) or (peg.305 and peg.330 and peg.331 and peg.332 and peg.333).
- ATP + NH3 + Undecaprenyl-diphospho-N-acetylmuramoyl-(N-acetylglucosamine)-L-alanyl-D-glutamyl-L-lysyl-D-alanyl-D-alanine -> ADP + Phosphate + H+ + Undecaprenyl-diphospho-N-acetylmuramoyl-(N-acetylglucosamine)-L-alanyl-D-glutaminyl-L-lysyl-D-alanyl-D-alanine in the cytosol. Undecaprenyl-diphospho-N-acetylmuramoyl-(N-acetylglucosamine)- (EC 6.3.1.2), encoded by peg.760.
- H+ [extracellular] + Palmitate [extracellular] <-> H+ [cytosol] + Palmitate [cytosol]. Hexadecanoate transport via proton symport, encoded by peg.1849.
- H2O [cytosol] + ATP [cytosol] + L-alanylglycine [extracellular] -> ADP [cytosol] + Phosphate [cytosol] + H+ [cytosol] + L-alanylglycine [cytosol]. Dipeptide transport via ABC system (ala-gly) (EC 3.6.3.23, 3.A.1.5.-), encoded by (peg.1358 and peg.1359) or (peg.1703) or (peg.1989) or (peg.2670).
- ATP + H2CO3 + AIR -> ADP + Phosphate + H+ + 5'-Phosphoribosyl-4-carboxy-5-aminoimidazole in the cytosol. NCAIR synthetase and NCAIR mutase, encoded by peg.3466.
- ADP [cytosol] + Phosphate [cytosol] + 4 H+ [extracellular] <-> H2O [cytosol] + ATP [cytosol] + 3 H+ [cytosol]. ATP synthase (four protons for one ATP) (EC 3.6.3.14, 7.1.2.2), encoded by peg.3022 and peg.3056 and peg.3057 and peg.486 and peg.487 and peg.488 and peg.489 and peg.490 and peg.491.
- H2O [cytosol] + ATP [cytosol] + Vitamin B12 [extracellular] -> ADP [cytosol] + Phosphate [cytosol] + H+ [cytosol] + Vitamin B12 [cytosol]. Vitamin ABC transport, encoded by peg.3512 and peg.3578.
- H2O + 4-(Phosphonooxy)-threonine -> Phosphate + H+ + 4-Hydroxy-L-threonine in the cytosol. O-Phospho-4-hydroxy-L-threonine phospho-lyase (adding water) (EC 4.2.3.1), encoded by peg.827.
- H+ [extracellular] + Glycolate [extracellular] <-> H+ [cytosol] + Glycolate [cytosol]. Glycolate transport via proton symport, encoded by peg.3002.
- O2 + Glycolate -> H2O2 + Glyoxalate in the cytosol. (S)-2-Hydroxy-acid:oxygen 2-oxidoreductase (EC 1.1.3.15), encoded by peg.3003 and peg.3004.
- H2O + NAD + Glycolaldehyde <-> NADH + 2 H+ + Glycolate in the cytosol. glycolaldehyde:NAD+ oxidoreductase (EC 1.2.1.21), encoded by GAPFILLING.
- H2O + Guanosine 3',5'-bis(diphosphate) -> PPi + GDP in the cytosol. Guanosine-3',5'-bis(diphosphate) 3'-pyrophosphohydrolase (EC 3.1.7.2), encoded by peg.973.
- H2O [cytosol] + ATP [cytosol] + Cbl [extracellular] -> ADP [cytosol] + Phosphate [cytosol] + H+ [cytosol] + Cbl [cytosol]. Cob(1)alamin transport via ABC system (EC 3.6.3.33), encoded by peg.3512 and peg.3578.
- 24 CDPglycerol + Diglucosyl-1,2 distearoylglycerol <-> 24 CMP + Stearoyllipoteichoic acid (n=24), linked, unsubstituted in the cytosol. stearoyl-lipoteichoic acid synthesis (n=24), linked, unsubstituted (EC 2.7.8.12), encoded by peg.1979.
- 0.5 O2 [cytosol] + 2.5 H+ [cytosol] + Ubiquinol-8 [cytosol] -> H2O [cytosol] + 2.5 H+ [extracellular] + Ubiquinone-8 [cytosol]. cytochrome oxidase bo3 (ubiquinol-8: 2.5 protons), encoded by peg.2892 and peg.2935.
- 0.5 O2 [cytosol] + 6 H+ [cytosol] + 2 Cytochrome c2+ [cytosol] <-> H2O [cytosol] + 4 H+ [extracellular] + 2 Cytochrome c3+ [cytosol]. cytochrome-c oxidase (H+/e- = 2) (EC 1.9.3.1), encoded by peg.1134 and peg.1135 and peg.1137.
- H2O [cytosol] + ATP [cytosol] + Phosphate [extracellular] <-> ADP [cytosol] + 2 Phosphate [cytosol] + H+ [cytosol]. Orthophosphate-ABC transport (EC 3.6.3.27, 3.A.1.7.-, 7.3.2.1), encoded by peg.2744 and peg.890 and peg.891 and peg.889.
- PAN [extracellular] + Na+_Na [extracellular] <-> PAN [cytosol] + Na+_Na [cytosol]. Pantothenate sodium symporter, encoded by peg.3376.
- H+ [cytosol] + Na+_Na [extracellular] <-> H+ [extracellular] + Na+_Na [cytosol]. Proton sodium antiport, encoded by (peg.2001 and peg.998) or (peg.3287).
- L-Proline [extracellular] + Na+_Na [extracellular] <-> L-Proline [cytosol] + Na+_Na [cytosol]. Na+:proline symport, encoded by peg.1711.
- H+ + hexadecanoyl-acp + Malonyl-acyl-carrierprotein- -> CO2 + ACP + 3-Oxooctodecanoyl-ACP in the cytosol. 3-Oxooctodecanoyl-ACP:malonyl-[acyl-carrier-protein] C-acyltransferase (decarboxylating) (EC 2.3.1.0), encoded by peg.2786 and peg.2789.
- NADPH + H+ + 3-Oxooctodecanoyl-ACP <-> NADP + 3-Hydroxyoctodecanoyl-ACP in the cytosol. 3-Hydroxyoctodecanoyl-ACP:NADP+ oxidoreductase (EC 1.1.1.0), encoded by peg.2787.
- 3-Hydroxyoctodecanoyl-ACP <-> H2O + trans-Octodec-2-enoyl-ACP in the cytosol. trans-Octodec-2-enoyl-ACP hydro-lyase (EC 4.2.1.0), encoded by peg.1747.
- NADH + H+ + trans-Octodec-2-enoyl-ACP -> NAD + Octodecanoyl-ACP in the cytosol. trans-Octodec-2-enoyl-ACP:NAD+ oxidoreductase (A-specific) (EC 1.3.1.0), encoded by peg.25.
- H2O [cytosol] + ATP [cytosol] + Fe2+ [extracellular] -> ADP [cytosol] + Phosphate [cytosol] + H+ [cytosol] + Fe2+ [cytosol]. iron (II) transport via ABC system, encoded by (peg.1373) or (peg.2956).
- H2O [cytosol] + ATP [cytosol] + Gly-Met [extracellular] -> ADP [cytosol] + Phosphate [cytosol] + H+ [cytosol] + Gly-Met [cytosol]. Dipeptide transport via ABC system (gly-met) (EC 3.6.3.23, 3.A.1.5.-), encoded by (peg.1358 and peg.1359) or (peg.1703) or (peg.1989) or (peg.2670).
- H+ [extracellular] + Uracil [extracellular] <-> H+ [cytosol] + Uracil [cytosol]. Uracil ion-coupled transport (EC 2.A.40.-.-), encoded by peg.656.
- 24 CDPglycerol + Diglucosyl-1,2 diisotetradecanoylglycerol <-> 24 CMP + Isotetradecanoyllipoteichoic acid (n=24), linked, unsubstituted in the cytosol. isotetradecanoyl-lipoteichoic acid synthesis (n=24), linked, unsubstituted (EC 2.7.8.12), encoded by peg.1979.
- H2O [cytosol] + ATP [cytosol] + Gly-Tyr [extracellular] -> ADP [cytosol] + Phosphate [cytosol] + Gly-Tyr [cytosol]. Gly-Try ABC transporters (EC 3.A.1.5.-), encoded by (peg.1358 and peg.1359) or (peg.1703) or (peg.1989) or (peg.2670).
- UDP-N-acetylglucosamine <-> UDP-N-acetyl-D-galactosamine in the cytosol. UDP-N-acetyl-D-glucosamine 4-epimerase (EC 5.1.3.7), encoded by peg.2143.
- ATP + CoA + H+ + octadecenoate -> PPi + AMP + Octadecenoyl-CoA in the cytosol. fatty-acid--CoA ligase (octadecenoate) (EC 6.2.1.3), encoded by peg.208.
- ATP + CoA + H+ + fa1 -> PPi + AMP + fa1coa in the cytosol. FACOAL140(ISO) (EC 6.2.1.3), encoded by peg.208.
- 45 CDPglycerol + N-Acetyl-beta-D-mannosaminyl-1,4-N-acetyl-D- glucosaminyldiphosphoundecaprenol <-> 45 CMP + Prenol-45n teichoic acid in the cytosol. CDP-glycerol:poly(glycerophosphate) glycerophosphotransferase (EC 2.7.8.12), encoded by peg.1979.
- H2O [cytosol] + ATP [cytosol] + Ala-His [extracellular] -> ADP [cytosol] + Phosphate [cytosol] + H+ [cytosol] + Ala-His [cytosol]. Dipeptide transport via ABC system (ala-his) (EC 3.6.3.23, 3.A.1.5.-), encoded by (peg.1358 and peg.1359) or (peg.1703) or (peg.1989) or (peg.2670).
- Cl- [extracellular] <-> Cl- [cytosol]. chlorideion transport out via diffusion, encoded by (peg.1820) or (peg.2336).
- H2O + 1,3-Bisphospho-D-glycerate -> Phosphate + 2 H+ + 3-Phosphoglycerate in the cytosol. 3-Phospho-D-glyceroyl phosphate phosphohydrolase (EC 3.6.1.7), encoded by peg.3111.
- H2O [cytosol] + ATP [cytosol] + BIOT [extracellular] -> ADP [cytosol] + Phosphate [cytosol] + H+ [cytosol] + BIOT [cytosol]. Biotin ABC transporter, encoded by peg.2976.
- NADH + H+ + Ubiquinone-8 -> NAD + Ubiquinol-8 in the cytosol. NADH dehydrogenase (ubiquinone-8 ) (EC 1.6.5.2, 1.6.5.3, 1.6.5.9), encoded by peg.383.
- 24 CDPglycerol + Diglucosyl-1,2 dianteisoheptadecanoylglycerol <-> 24 CMP + Anteisoheptadecanoyllipoteichoic acid (n=24), linked, unsubstituted in the cytosol. anteisoheptadecanoyl-lipoteichoic acid synthesis (n=24), linked, unsubstituted (EC 2.7.8.12), encoded by peg.1979.
- H2O [cytosol] + ATP [cytosol] + gly-glu-L [extracellular] -> ADP [cytosol] + Phosphate [cytosol] + H+ [cytosol] + gly-glu-L [cytosol]. Dipeptide transport via ABC system (gly-glu), encoded by (peg.1358 and peg.1359) or (peg.1703) or (peg.1989) or (peg.2670).
- H2O [cytosol] + ATP [cytosol] + Spermidine [extracellular] -> ADP [cytosol] + Phosphate [cytosol] + H+ [cytosol] + Spermidine [cytosol]. Spermidine-ABC transport (EC 3.6.3.31), encoded by peg.2555 and peg.2556 and peg.2557 and peg.2558.
- H2O + Phosphoenolpyruvate + D-Erythrose4-phosphate -> Phosphate + H+ + DAHP in the cytosol. Phosphoenolpyruvate:D-erythrose-4-phosphate (EC 4.1.2.15), encoded by peg.3695.
- H2O [cytosol] + ATP [cytosol] + Gly-Leu [extracellular] -> ADP [cytosol] + Phosphate [cytosol] + Gly-Leu [cytosol]. Gly-Leu ABC transporters (EC 3.A.1.5.-), encoded by (peg.1358 and peg.1359) or (peg.1703) or (peg.1989) or (peg.2670).
- NAD + TTP <-> NADP + dTDP in the cytosol. NAD kinase (dTTP) (EC 2.7.1.23), encoded by peg.2805.
- dTDP-rhamnose + kdo-phospho-heptosyl-phospho-heptosyl-heptosyl-kdo2-lipidA <-> dTDP + inner core oligosaccharide lipid A in the cytosol. rhamnosyltransferase I (LPS core biosynthesis), encoded by INITIALGAPFILLING.
- UDP-glucose + inner core oligosaccharide lipid A <-> UDP + glucosyl-inner core oligosaccharide lipid A in the cytosol. glucosyltransferase I (LPS core synthesis) (EC 2.4.1.-), encoded by INITIALGAPFILLING.
- UDP-glucose + glucosyl-inner core oligosaccharide lipid A <-> UDP + galactosyl-glucosyl-inner core oligosaccharide lipid A in the cytosol. galactosyltransferase I (LPS core synthesis) (EC 2.4.1.-), encoded by INITIALGAPFILLING.
- UDP-glucose + galactosyl-glucosyl-inner core oligosaccharide lipid A <-> UDP + glucosyl-galactosyl-glucosyl-inner core oligosaccharide lipid A in the cytosol. glucosyltransferase II (LPS core synthesis) (EC 2.4.1.-), encoded by INITIALGAPFILLING.
- UDP-glucose + glucosyl-galactosyl-glucosyl-inner core oligosaccharide lipid A <-> UDP + glucosyl-glucosyl-galactosyl-glucosyl-inner core oligosaccharide lipid A in the cytosol. glucosyltransferase III (LPS core synthesis) (EC 2.4.1.-), encoded by INITIALGAPFILLING.
- ADP-L-glycero-D-manno-heptose + glucosyl-glucosyl-galactosyl-glucosyl-inner core oligosaccharide lipid A <-> ADP + core oligosaccharide lipid A in the cytosol. heptosyltransferase IV (LPS core synthesis) (EC 2.4.1.56), encoded by INITIALGAPFILLING.
- 24 CDPglycerol + Diglucosyl-1,2 diisohexadecanoylglycerol <-> 24 CMP + Isohexadecanoyllipoteichoic acid (n=24), linked, unsubstituted in the cytosol. isohexadecanoyl-lipoteichoic acid synthesis (n=24), linked, unsubstituted (EC 2.7.8.12), encoded by peg.1979.
- H2O [cytosol] + ATP [cytosol] + Molybdate [extracellular] -> ADP [cytosol] + Phosphate [cytosol] + H+ [cytosol] + Molybdate [cytosol]. molybdate transport via ABC system (EC 3.6.3.29, 3.A.1.8.-), encoded by peg.2350 and peg.2351 and peg.2352.
- H2O [cytosol] + ATP [cytosol] + Pb [cytosol] -> ADP [cytosol] + Phosphate [cytosol] + H+ [cytosol] + Pb [extracellular]. Lead (Pb+2) ABC transporter, encoded by peg.1678.
- Co2+ [extracellular] -> Co2+ [cytosol]. cobalt transport in/out via permease (no H+), encoded by peg.1976.
- H2O + Phosphoribosyl-ATP -> PPi + Phosphoribosyl-AMP in the cytosol. Phosphoribosyl-ATP pyrophosphohydrolase (EC 3.6.1.31), encoded by peg.2399.
- 24 CDPglycerol + Diglucosyl-1,2 diisoheptadecanoylglycerol <-> 24 CMP + Isoheptadecanoyllipoteichoic acid (n=24), linked, unsubstituted in the cytosol. isoheptadecanoyl-lipoteichoic acid synthesis (n=24), linked, unsubstituted (EC 2.7.8.12), encoded by peg.1979.
- H2O [cytosol] + ATP [cytosol] + ala-L-asp-L [extracellular] -> ADP [cytosol] + Phosphate [cytosol] + H+ [cytosol] + ala-L-asp-L [cytosol]. Dipeptide transport via ABC system (ala-asp) (EC 3.6.3.23, 3.A.1.5.-), encoded by (peg.1358 and peg.1359) or (peg.1703) or (peg.1989) or (peg.2670).
- H2O [cytosol] + ATP [cytosol] + Zn2+ [extracellular] -> ADP [cytosol] + Phosphate [cytosol] + Zn2+ [cytosol] + H+ [cytosol]. Zinc-ABC transport (EC 3.A.1.15.-, 7.2.2.s), encoded by peg.2164 and peg.2165 and peg.2166.
- ATP + DKH <-> ADP + DKHP in the cytosol. ATP:5-dehydro-2-deoxy-D-gluconate 6-phosphotransferase (EC 2.7.1.92), encoded by peg.1956.
- ATP + Nicotinamide ribonucleotide <-> NAD + PPi in the cytosol. ATP:nicotinamide-nucleotide adenylyltransferase (EC 2.7.7.18), encoded by peg.1425.
- ATP + CoA + H+ + fa6 -> PPi + AMP + fa6coa in the cytosol. FACOAL160(ISO) (EC 6.2.1.3), encoded by peg.208.
- H+ [extracellular] + K+ [cytosol] <-> H+ [cytosol] + K+ [extracellular]. potassium transport out via proton antiport (EC 2.A.37.-.-), encoded by (peg.2243) or (peg.2312 and peg.2313) or (peg.240 and peg.241).
- H2O + 4-Nitrophenyl phosphate -> Phosphate + H+ + PNP in the cytosol. 4-Nitrophenyl phosphate phosphohydrolase (EC 3.1.3.1), encoded by peg.1521.
- ATP + CoA + H+ + fa4 -> PPi + AMP + fa4coa in the cytosol. FACOAL150(anteiso) (EC 6.2.1.3), encoded by peg.208.
- H2O [cytosol] + ATP [cytosol] + Cys-Gly [extracellular] -> ADP [cytosol] + Phosphate [cytosol] + H+ [cytosol] + Cys-Gly [cytosol]. Dipeptide transport via ABC system (cgly) (EC 3.6.3.23, 3.A.1.5.-), encoded by (peg.1358 and peg.1359) or (peg.1703) or (peg.1989) or (peg.2670).
- H2O [cytosol] + ATP [cytosol] + Gly-Phe [extracellular] -> ADP [cytosol] + Phosphate [cytosol] + Gly-Phe [cytosol]. Gly-Phe ABC transporters (EC 3.A.1.5.-), encoded by (peg.1358 and peg.1359) or (peg.1703) or (peg.1989) or (peg.2670).
- 24 CDPglycerol + Diglucosyl-1,2 dipalmitoylglycerol <-> 24 CMP + Palmitoyllipoteichoic acid (n=24), linked, unsubstituted in the cytosol. palmitoyl-lipoteichoic acid synthesis (n=24), linked, unsubstituted (EC 2.7.8.12), encoded by peg.1979.
- ATP + CoA + H+ + hexadecenoate -> PPi + AMP + Hexadecenoyl-CoA in the cytosol. fatty-acid--CoA ligase (hexadecenoate), peroxisomal (EC 6.2.1.3), encoded by peg.208.
- ATP + CoA + H+ + fa3 -> PPi + AMP + fa3coa in the cytosol. FACOAL150(ISO) (EC 6.2.1.3), encoded by peg.208.
- H2O [cytosol] + ATP [cytosol] + crotonobetaine [extracellular] -> ADP [cytosol] + Phosphate [cytosol] + H+ [cytosol] + crotonobetaine [cytosol]. Crotono-betaine ABC transport, encoded by peg.440.
- H2O [cytosol] + ATP [cytosol] + Putrescine [extracellular] -> ADP [cytosol] + Phosphate [cytosol] + H+ [cytosol] + Putrescine [cytosol]. Putrescine-ABC transport (EC 3.6.3.31), encoded by peg.2555 and peg.2556 and peg.2557 and peg.2558.
- H2O [cytosol] + ATP [cytosol] + Vitamin B12r [extracellular] -> ADP [cytosol] + Phosphate [cytosol] + H+ [cytosol] + Vitamin B12r [cytosol]. Cobalamin uptake in via ABC transport (EC 3.6.3.33), encoded by peg.3512 and peg.3578.
- O2 + S-Dihydroorotate -> H2O2 + Orotate in the cytosol. (S)-Dihydroorotate:oxygen oxidoreductase (EC 1.3.3.1), encoded by peg.562 and peg.563.
- Isopentenyldiphosphate + Farnesyldiphosphate -> PPi + Geranylgeranyl diphosphate in the cytosol. trans,trans-Farnesyl-diphosphate:isopentenyl-diphosphate (EC 2.5.1.29), encoded by (peg.2157) or (peg.2843).
- Isopentenyldiphosphate + Geranylgeranyl diphosphate -> PPi + pendp in the cytosol. GGTT (EC 2.5.1.81), encoded by (peg.2157) or (peg.2843).
- Isopentenyldiphosphate + pendp -> PPi + all-trans-Hexaprenyl diphosphate in the cytosol. PPTT (EC 2.5.1.33), encoded by (peg.2157) or (peg.2843).
- Isopentenyldiphosphate + all-trans-Hexaprenyl diphosphate -> PPi + all-trans-Heptaprenyl diphosphate in the cytosol. trans-hexaprenyltranstransferase (EC 2.5.1.30), encoded by (peg.2157) or (peg.2843).
- Isopentenyldiphosphate + all-trans-Heptaprenyl diphosphate -> PPi + Farnesylfarnesylgeraniol in the cytosol. rxn12008 (EC 2.5.1.-), encoded by (peg.2157) or (peg.2843).
- H2O [cytosol] + ATP [cytosol] + ala-L-Thr-L [extracellular] -> ADP [cytosol] + Phosphate [cytosol] + H+ [cytosol] + ala-L-Thr-L [cytosol]. Dipeptide transport via ABC system (ala-thr) (EC 3.A.1.5.-), encoded by (peg.1358 and peg.1359) or (peg.1703) or (peg.1989) or (peg.2670).
- H+ [extracellular] + Myristic acid [extracellular] <-> H+ [cytosol] + Myristic acid [cytosol]. Tetradecanoate transport via proton symport, encoded by peg.1849.
- ATP + CoA + H+ + Myristic acid -> PPi + AMP + Myristoyl-CoA in the cytosol. fatty-acid--CoA ligase (tetradecanoate) (EC 6.2.1.3), encoded by peg.208.
- K+ [extracellular] <-> K+ [cytosol]. Potassium uptake (EC 1.A.1.-.-), encoded by peg.2685.
- AMP + H+ + Triphosphate <-> ADP + PPi in the cytosol. adenylate kinase (Inorganic triphosphate) (EC 2.7.4.3), encoded by peg.2311.
- H+ + H2CO3 <-> H2O + CO2 in the cytosol. Carbonic acid hydro-lyase (EC 4.2.1.1), encoded by peg.3034.
- H2O + dUMP -> Phosphate + H+ + Deoxyuridine in the cytosol. 5'-nucleotidase (dUMP) (EC 3.1.3.5), encoded by (peg.124) or (peg.2698).
- H2O [cytosol] + ATP [cytosol] + ala-L-glu-L [extracellular] -> ADP [cytosol] + Phosphate [cytosol] + H+ [cytosol] + ala-L-glu-L [cytosol]. Dipeptide transport via ABC system (ala-glu) (EC 3.A.1.5.-), encoded by (peg.1358 and peg.1359) or (peg.1703) or (peg.1989) or (peg.2670).
- H2O [cytosol] + ATP [cytosol] + Gly-Gln [extracellular] -> ADP [cytosol] + Phosphate [cytosol] + H+ [cytosol] + Gly-Gln [cytosol]. Dipeptide transport via ABC system (gly-gln) (EC 3.6.3.23, 3.A.1.5.-), encoded by (peg.1358 and peg.1359) or (peg.1703) or (peg.1989) or (peg.2670).
- H2O [cytosol] + ATP [cytosol] + gly-pro-L [extracellular] -> ADP [cytosol] + Phosphate [cytosol] + H+ [cytosol] + gly-pro-L [cytosol]. Dipeptide transport via ABC system (gly-pro-L) (EC 3.A.1.5.-), encoded by (peg.1358 and peg.1359) or (peg.1703) or (peg.1989) or (peg.2670).
- H2O + gly-pro-L -> Glycine + H+ + L-Proline in the cytosol. aminopeptidase, encoded by (peg.2198) or (peg.242).
- ITP + Cytidine <-> CMP + IDP in the cytosol. ITP:cytidine 5'-phosphotransferase (EC 2.7.1.48), encoded by peg.659.
- 24 CDPglycerol + Diglucosyl-1,2 dianteisopentadecanoylglycerol <-> 24 CMP + Anteisopentadecanoyllipoteichoic acid (n=24), linked, unsubstituted in the cytosol. anteisopentadecanoyl-lipoteichoic acid synthesis (n=24), linked, unsubstituted (EC 2.7.8.12), encoded by peg.1979.
- H2O + Nicotinate ribonucleotide -> Phosphate + H+ + Nicotinate D-ribonucleoside in the cytosol. Nicotinate D-ribonucleotide phosphohydrolase (EC 3.1.3.5), encoded by peg.124.
- 2 H+ [cytosol] + H2 [cytosol] + Ubiquinone-8 [cytosol] -> 2 H+ [extracellular] + Ubiquinol-8 [cytosol]. hydrogenase (ubiquinone-8: 2 protons) (EC 1.18.99.1), encoded by (peg.2458 and peg.2459) or (peg.2892).
- H2O + Nicotinamide ribonucleotide -> Phosphate + H+ + N-Ribosylnicotinamide in the cytosol. Nicotinamide ribonucleotide phosphohydrolase (EC 3.1.3.5), encoded by peg.124.
- H2O [cytosol] + ATP [cytosol] + gly-asn-L [extracellular] -> ADP [cytosol] + Phosphate [cytosol] + H+ [cytosol] + gly-asn-L [cytosol]. Dipeptide transport via ABC system (gly-asn) (EC 3.A.1.5.-), encoded by (peg.1358 and peg.1359) or (peg.1703) or (peg.1989) or (peg.2670).
- H2O + PPi -> 2 Phosphate + 2 H+ in the cytosol. Pyrophosphate phosphohydrolase (EC 3.6.1.1), encoded by peg.1591.
- Phosphate [cytosol] + H+ [cytosol] -> Phosphate [extracellular] + H+ [extracellular]. PIt6 (EC 2.A.20.-.-), encoded by peg.2483.
- ATP + CoA + H+ + fa12 -> PPi + AMP + fa12coa in the cytosol. FACOAL170(anteiso) (EC 6.2.1.3), encoded by peg.208.
- H2O [cytosol] + ATP [cytosol] + Cd2+ [cytosol] -> ADP [cytosol] + Phosphate [cytosol] + H+ [cytosol] + Cd2+ [extracellular]. cadmium transport out via ABC system (EC 3.6.3.3, 3.6.3.46, 3.A.3.-.-), encoded by peg.1678.
- 24 CDPglycerol + Diglucosyl-1,2 dimyristoylglycerol <-> 24 CMP + Myristoyllipoteichoic acid (n=24), linked, unsubstituted in the cytosol. myristoyl-lipoteichoic acid synthesis (n=24), linked, unsubstituted (EC 2.7.8.12), encoded by peg.1979.
- H2O + GTP -> Formate + H+ + 7,8-Dihydroneopterin 3'-triphosphate in the cytosol. GTP 7,8-8,9-dihydrolase (EC 3.5.4.16), encoded by peg.2979.
- Formate [cytosol] + 3 H+ [cytosol] + Ubiquinone-8 [cytosol] -> CO2 [cytosol] + 2 H+ [extracellular] + Ubiquinol-8 [cytosol]. formate dehydrogenase (quinone-8: 2 protons) (EC 1.2.2.1), encoded by (peg.141 and peg.471) or (peg.3777 and peg.471) or (peg.3778 and peg.471).
- 3 H2O + 7,8-Dihydroneopterin 3'-triphosphate -> 3 Phosphate + 3 H+ + Dihydroneopterin in the cytosol. 2-Amino-4-hydroxy-6-(erythro-1,2,3-trihydroxypropyl) (EC 3.1.3.1), encoded by peg.1521.
- Dihydroneopterin <-> Glycolaldehyde + 6-hydroxymethyl dihydropterin in the cytosol. 2-Amino-4-hydroxy-6-(D-erythro-1,2,3-trihydroxypropyl)-7,8- (EC 4.1.2.25), encoded by GAPFILLING.
- UDP-N-acetylglucosamine + Phosphoenolpyruvate <-> Phosphate + H+ + UDP-N-acetylglucosamine enolpyruvate in the cytosol. Phosphoenolpyruvate:UDP-N-acetyl-D-glucosamine (EC 2.5.1.7), encoded by peg.197.
- NADPH + H+ + UDP-N-acetylglucosamine enolpyruvate -> NADP + UDP-MurNAc in the cytosol. UDP-N-acetylmuramate:NADP+ oxidoreductase (EC 1.1.1.158, 1.3.1.98), encoded by peg.873.
- ATP + dUMP <-> ADP + dUDP in the cytosol. ATP:dTMP phosphotransferase (EC 2.7.4.4), encoded by peg.1304.
- H2O [cytosol] + ATP [cytosol] + Ala-Gln [extracellular] -> ADP [cytosol] + Phosphate [cytosol] + H+ [cytosol] + Ala-Gln [cytosol]. Dipeptide transport via ABC system (ala-gln) (EC 3.6.3.23, 3.A.1.5.-), encoded by (peg.1358 and peg.1359) or (peg.1703) or (peg.1989) or (peg.2670).
- S-Dihydroorotate + Ubiquinone-8 -> Orotate + Ubiquinol-8 in the cytosol. dihydoorotic acid dehydrogenase (quinone8) (EC 1.3.3.1, 1.3.5.2), encoded by peg.562 and peg.563.
- H2O [cytosol] + ATP [cytosol] + L-Isoleucine [extracellular] -> ADP [cytosol] + Phosphate [cytosol] + H+ [cytosol] + L-Isoleucine [cytosol]. L-Isoleucine-ABC transport (EC 3.6.3.22), encoded by (peg.1048 and peg.1049 and peg.1050 and peg.1051 and peg.1052) or (peg.305 and peg.330 and peg.331 and peg.332 and peg.333).
- H+ [extracellular] + 2-keto-3-deoxygluconate [extracellular] <-> H+ [cytosol] + 2-keto-3-deoxygluconate [cytosol]. 2-dehydro-3-deoxy-D-gluconate transport via proton symport, reversible, encoded by peg.785.
- H2O + ATP -> ADP + Phosphate + H+ in the cytosol. ATP phosphohydrolase (protein-secreting) (EC 3.6.1.3), spontaneous (no gene).
- H+ + 2-isopropyl-3-oxosuccinate -> CO2 + 4MOP in the cytosol. 2-Oxo-4-methyl-3-carboxypentanoate decarboxylation, spontaneous (no gene).
- NAD + CoA + 4MOP <-> NADH + CO2 + Isovaleryl-CoA in the cytosol. 4-Methyl-2-oxopentanoate:NAD+ oxidoreductase (EC 1.2.1.25), encoded by GAPFILLING.
- H2O + 5-Hydroxyisourate -> CO2 + (R)-Allantoin in the cytosol. rxn04132, spontaneous (no gene).
- H2O + 5-Hydroxyisourate -> CO2 + Allantoin in the cytosol. rxn04133, spontaneous (no gene).
- H2O [cytosol] -> H2O [extracellular]. H2Ot5, spontaneous (no gene).
- CO2 [extracellular] <-> CO2 [cytosol]. CO2 transport via diffusion, spontaneous (no gene).
- O2 [extracellular] <-> O2 [cytosol]. O2 transport via diffusion, spontaneous (no gene).
- L-Glutamate5-semialdehyde -> H2O + H+ + 1-Pyrroline-5-carboxylate in the cytosol. L-glutamate 5-semialdehyde dehydratase (spontaneous), spontaneous (no gene).
- H+ + 2-Amino-3-oxo-4-phosphonooxybutyrate -> CO2 + 3-Amino-2-oxopropyl phosphate in the cytosol. rxn05116, spontaneous (no gene).
- L-2-Amino-6-oxopimelate -> H2O + H+ + tetrahydrodipicolinate in the cytosol. rxn03012 (EC 3.5.99.-), spontaneous (no gene).
- 2 H+ + Carbamate <-> CO2 + NH3 in the cytosol. carbamate hydro-lyase (EC 4.2.1.104), spontaneous (no gene).
- H+ + L-2-Amino-acetoacetate -> CO2 + Aminoacetone in the cytosol. L-2-amino-3-oxobutanoate decarboxylation (spontaneous), spontaneous (no gene).
- H+ + 5-Hydroxy-2-oxo-4-ureido-2,5-dihydro-1H-imidazole-5-carboxylate -> CO2 + (R)-Allantoin in the cytosol. rxn04457, spontaneous (no gene).
- H+ + 5-Hydroxy-2-oxo-4-ureido-2,5-dihydro-1H-imidazole-5-carboxylate -> CO2 + Allantoin in the cytosol. rxn04456 (EC 4.1.1.-), spontaneous (no gene).
- 2-Aminoadipate 6-semialdehyde -> H2O + H+ + delta1-Piperideine-6-L-carboxylate in the cytosol. 2-Aminoadipate 6-semialdehyde (EC 1.4.1.18), spontaneous (no gene).
- 2-Oxo-6-aminocaproate -> H2O + H+ + delta1-Piperideine-2-carboxylate in the cytosol. 6-Amino-2-oxohexanoate cyclation, spontaneous (no gene).
- Urea [extracellular] <-> Urea [cytosol]. Urea transport via facilitate diffusion, spontaneous (no gene).
- H2O [cytosol] + ATP [cytosol] + Mg_Mg [extracellular] -> ADP [cytosol] + Phosphate [cytosol] + H+ [cytosol] + Mg_Mg [cytosol]. magnesium transport via ABC system (EC 3.6.3.2, 7.2.2.m), encoded by UNIVERSAL.
- H2O [cytosol] + ATP [cytosol] + fe3 [extracellular] -> ADP [cytosol] + Phosphate [cytosol] + H+ [cytosol] + fe3 [cytosol]. Fe3+-ABC transport (EC 3.6.3.30, 7.2.2.e), encoded by UNIVERSAL.
- H2O + alpha-Ribazole 5'-phosphate -> Phosphate + H+ + alpha-Ribazole in the cytosol. alpha-ribazole 5-phosphate phosphatase (EC 3.1.3.73), encoded by INITIALGAPFILLING.
- H2O + D-Glycero-D-manno-heptose1-7-bisphosphate -> Phosphate + H+ + D-Glycero-D-manno-heptose1-phosphate in the cytosol. D-glycero-D-manno-heptose 1,7-bisphosphate phosphatase (EC 3.1.-.-), encoded by INITIALGAPFILLING.
- UDP-3-O-(beta-hydroxymyristoyl)-D-glucosamine + HMA -> H+ + UDP-2,3-bis(3-hydroxytetradecanoyl)glucosamine + ACP in the cytosol. UDP-3-O-(3-hydroxymyristoyl)glucosamine acyltransferase (EC 2.3.1.-), encoded by INITIALGAPFILLING.
- H2O + UDP-2,3-bis(3-hydroxytetradecanoyl)glucosamine -> UMP + Lipid X in the cytosol. UDP-2,3-bis(3-hydroxytetradecanoyl)glucosamine diphosphatase (EC 3.6.1.-), encoded by INITIALGAPFILLING.
- Lauroyl-KDO2-lipid IV(A) + Myristoyl-ACP -> kdo2-lipid a + ACP in the cytosol. Endotoxin Synthesis (myristoyl transferase) (EC 2.3.1.-), encoded by INITIALGAPFILLING.
- kdo2-lipid a + ADP-L-glycero-D-manno-heptose <-> ADP + heptosyl-kdo2-lipidA in the cytosol. heptosyltransferase I (LPS core synthesis) (EC 2.4.1.-), encoded by INITIALGAPFILLING.
- ADP-L-glycero-D-manno-heptose + heptosyl-kdo2-lipidA <-> ADP + heptosyl-heptosyl-kdo2-lipidA in the cytosol. heptosyltransferase II (LPS core synthesis) (EC 2.4.1.-), encoded by peg.1422.
- ATP + heptosyl-heptosyl-kdo2-lipidA <-> ADP + phospho-heptosyl-heptosyl-kdo2-lipidA in the cytosol. LPS heptose kinase I (LPS core synthesis) (EC 2.7.-.-), encoded by INITIALGAPFILLING.
- ADP-L-glycero-D-manno-heptose + phospho-heptosyl-heptosyl-kdo2-lipidA <-> ADP + heptosyl-phospho-heptosyl-heptosyl-kdo2-lipidA in the cytosol. heptosyltransferase III (LPS core synthesis) (EC 2.4.1.-), encoded by INITIALGAPFILLING.
- ATP + heptosyl-phospho-heptosyl-heptosyl-kdo2-lipidA <-> ADP + phospho-heptosyl-phospho-heptosyl-heptosyl-kdo2-lipidA in the cytosol. LPS heptose kinase II (LPS core synthesis), encoded by INITIALGAPFILLING.
- CMP-KDO + phospho-heptosyl-phospho-heptosyl-heptosyl-kdo2-lipidA <-> CMP + kdo-phospho-heptosyl-phospho-heptosyl-heptosyl-kdo2-lipidA in the cytosol. 3-deoxy-D-manno-octulosonic acid transferase III (LPS core biosynthesis), encoded by INITIALGAPFILLING.
- ATP + Dephospho-CoA -> ADP + CoA in the cytosol. ATP:dephospho-CoA 3'-phosphotransferase (EC 2.7.1.24), encoded by GAPFILLING.
- NADP + Tetrahydrofolate <-> NADPH + H+ + Dihydrofolate in the cytosol. 5,6,7,8-Tetrahydrofolate:NADP+ oxidoreductase (EC 1.5.1.3), encoded by GAPFILLING.
- Chorismate -> Pyruvate + 4-Hydroxybenzoate in the cytosol. chorismate pyruvate-lyase (4-hydroxybenzoate-forming) (EC 4.1.3.40), encoded by GAPFILLING.
- D-Arabinose5-phosphate <-> D-Ribulose5-phosphate in the cytosol. D-Arabinose-5-phosphate ketol-isomerase (EC 5.3.1.13), encoded by GAPFILLING.
- PPi + Nicotinate ribonucleotide <-> H+ + PRPP + Niacin in the cytosol. Nicotinate D-ribonucleotide:pyrophosphate phosphoribosyltransferase (EC 2.4.2.11), encoded by GAPFILLING.
- 5-10-Methylenetetrahydrofolate + dUMP -> dTMP + Dihydrofolate in the cytosol. 5,10-Methylenetetrahydrofolate:dUMP C-methyltransferase (EC 2.1.1.45), encoded by GAPFILLING.
- NAD + CoA + 3MOP <-> NADH + CO2 + 2-Methylbutyryl-CoA in the cytosol. (S)-3-methyl-2-oxopentanoate:NAD+ 2-oxidoreductase (EC 1.2.1.25), encoded by GAPFILLING.
- NADPH + O2 + H+ + 2-Octaprenylphenol -> H2O + NADP + 2-Octaprenyl-6-hydroxyphenol in the cytosol. rxn03394 (EC 1.14.13.-), encoded by GAPFILLING.
- NADPH + O2 + 2-Octaprenyl-3-methyl-6-methoxy-1,4-benzoquinone -> H2O + NADP + 2-Octaprenyl-3-methyl-5-hydroxy-6-methoxy-1,4-benzoquinone in the cytosol. 2-Octaprenyl-3-methyl-6-methoxy-1,4-benzoquinone ,NADPH2:oxygen (EC 1.14.13.-), encoded by GAPFILLING.
- H2O + 5-Amino-6--5-phosphoribitylaminouracil -> Phosphate + H+ + 4--1-D-Ribitylamino-5-aminouracil in the cytosol. pyrimidine phosphatase (EC 3.1.3.-), encoded by GAPFILLING.
- H2O [cytosol] + ATP [cytosol] + Mn2+ [extracellular] -> ADP [cytosol] + Phosphate [cytosol] + Mn2+ [cytosol] + H+ [cytosol]. Manganese-ABC transport (EC 3.6.3.35, 3.A.1.15.-, 7.2.2.c), encoded by GAPFILLING.
- H2O [cytosol] + ATP [cytosol] + Thiamin [extracellular] -> ADP [cytosol] + Phosphate [cytosol] + H+ [cytosol] + Thiamin [cytosol]. Thiamin-ABC transport (EC 7.6.2.p), encoded by GAPFILLING.
- ATP + Thiamin <-> AMP + TPP in the cytosol. ATP:thiamin pyrophosphotransferase (EC 2.7.6.2), encoded by GAPFILLING.
- H2O [cytosol] + ATP [cytosol] + Ca2+ [extracellular] -> ADP [cytosol] + Phosphate [cytosol] + Ca2+ [cytosol] + H+ [cytosol]. calcium transport via ABC system (EC 3.6.3.-), encoded by GAPFILLING.
- Maltose + Amylotriose <-> D-Glucose + Maltotetraose in the cytosol. Amylomaltase (maltotriose) (EC 2.4.1.25, 2.4.1.8, 3.2.1.20), encoded by peg.2050.
- Maltose + Maltotetraose <-> D-Glucose + Maltopentaose in the cytosol. Amylomaltase (maltotetraose) (EC 2.4.1.25, 2.4.1.8, 3.2.1.20), encoded by peg.2050.
- Maltose + Maltopentaose <-> D-Glucose + Maltohexaose in the cytosol. Amylomaltase (maltopentaose) (EC 2.4.1.25, 2.4.1.8, 3.2.1.20), encoded by peg.2050.
- Maltose + Maltohexaose <-> D-Glucose + Maltoheptaose in the cytosol. Amylomaltase (maltohexaose) (EC 2.4.1.25), encoded by peg.2050.
- H2O + ATP + Selenide <-> Phosphate + AMP + 2 H+ + Selenophosphate in the cytosol. ATP:selenide, water phosphotransferase (EC 2.7.9.3), encoded by peg.3779.
- Phosphate + H+ + Glycogen <-> Glucose-1-phosphate + glycogen(n-1) in the cytosol. cpd00155 phosphorylase, encoded by (peg.1796) or (peg.3497).
- ADPglucose + glycogen(n-1) <-> ADP + Glycogen in the cytosol. glycogen synthase (ADPGlc) (EC 2.4.1.21), encoded by peg.2170.
- H2O [cytosol] + ATP [cytosol] + Cu2+ [extracellular] -> ADP [cytosol] + Phosphate [cytosol] + Cu2+ [cytosol] + H+ [cytosol]. Copper transport via ABC system, encoded by peg.1678.
- H2O [cytosol] + ATP [cytosol] + Cu2+ [cytosol] -> ADP [cytosol] + Phosphate [cytosol] + Cu2+ [extracellular] + H+ [cytosol]. Copper export via ATPase (EC 3.6.3.-, 3.6.3.4, 3.A.3.-.-), encoded by peg.1678.
- H2O [cytosol] + ATP [cytosol] + D-Ribose [extracellular] -> ADP [cytosol] + Phosphate [cytosol] + H+ [cytosol] + D-Ribose [cytosol]. D-Ribose ABC transport (EC 3.6.3.17), encoded by peg.716.
- H2O [cytosol] + ATP [cytosol] + D-Ribose [cytosol] -> ADP [cytosol] + Phosphate [cytosol] + H+ [cytosol] + D-Ribose [extracellular]. D-ribose transport out via ABC system (EC 3.A.1.2.-), encoded by peg.716.